One subsystem of AGORA2 Escherichia coli O104 H4 str 01 09591, a genome-scale metabolic model of Escherichia coli O104 H4 str 01 09591, version 2.01: 1151 reactions (part 5 of 6).

769. D-Mannitol diffusion extracellular to periplasm
   D-Mannitol [extracellular space] <-> D-Mannitol [periplasm]

770. mannitol transport via PEP:Pyr PTS, periplasmatic
   D-Mannitol [periplasm] + Phosphoenolpyruvate [cytosol] -> D-Mannitol 1-phosphate [cytosol] + Pyruvate [cytosol]

771. 3-(n-Morpholino)Propanesulfonic Acid diffusion extracellular to periplasm
   3-(n-Morpholino)Propanesulfonic Acid [extracellular space] <-> 3-(n-Morpholino)Propanesulfonic Acid [periplasm]

772. MOPS transport via ABC system, periplasmatic
   ATP [cytosol] + Water [cytosol] + 3-(n-Morpholino)Propanesulfonic Acid [periplasm] -> ADP [cytosol] + proton [cytosol] + 3-(n-Morpholino)Propanesulfonic Acid [cytosol] + hydrogenphosphate [cytosol]

773. Menaquinone 7 secretion, periplasmatic
   Menaquinone 7 [cytosol] -> Menaquinone 7 [periplasm]

774. Menaquinone 7 diffusion extracellular to periplasm
   Menaquinone 7 [extracellular space] <-> Menaquinone 7 [periplasm]

775. Morphine 3-Glucuronide diffusion extracellular to periplasm
   Morphine 3-Glucuronide [extracellular space] <-> Morphine 3-Glucuronide [periplasm]

776. Glucuronate transport in via proton symport Morphine 3-Glucuronide, periplasmatic
   proton [periplasm] + Morphine 3-Glucuronide [periplasm] -> proton [cytosol] + Morphine 3-Glucuronide [cytosol]

777. Morphine 6-Glucuronide diffusion extracellular to periplasm
   Morphine 6-Glucuronide [extracellular space] <-> Morphine 6-Glucuronide [periplasm]

778. Glucuronate transport in via proton symport Morphine 6-Glucuronide, periplasmatic
   proton [periplasm] + Morphine 6-Glucuronide [periplasm] -> proton [cytosol] + Morphine 6-Glucuronide [cytosol]

779. beta-glucuronidase reaction product export Morphine, periplasmatic
   Morphine [cytosol] -> Morphine [periplasm]

780. Morphine diffusion extracellular to periplasm
   Morphine [extracellular space] <-> Morphine [periplasm]

781. methanesulfonate diffusion extracellular to periplasm
   methanesulfonate [extracellular space] <-> methanesulfonate [periplasm]

782. methanesulfonate transport via ABC system (periplasm), periplasmatic
   ATP [cytosol] + Water [cytosol] + methanesulfonate [periplasm] -> ADP [cytosol] + proton [cytosol] + methanesulfonate [cytosol] + hydrogenphosphate [cytosol]

783. Transport of Thf, Extracellular , periplasmatic
   5-Methyltetrahydrofolate [cytosol] -> 5-Methyltetrahydrofolate [periplasm]

784. Metronidazole Beta-D-Glucuronide diffusion extracellular to periplasm
   Metronidazole Beta-D-Glucuronide [extracellular space] <-> Metronidazole Beta-D-Glucuronide [periplasm]

785. Glucuronate transport in via proton symport Metronidazole Beta-D-Glucuronide, periplasmatic
   proton [periplasm] + Metronidazole Beta-D-Glucuronide [periplasm] -> proton [cytosol] + Metronidazole Beta-D-Glucuronide [cytosol]

786. beta-glucuronidase reaction product export Metronidazole, periplasmatic
   Metronidazole [cytosol] -> Metronidazole [periplasm]

787. Metronidazole diffusion extracellular to periplasm
   Metronidazole [extracellular space] <-> Metronidazole [periplasm]

788. Sodium diffusion extracellular to periplasm
   Sodium [extracellular space] <-> Sodium [periplasm]

789. Nicotinic acid transport by proton symport reversible, periplasmatic
   proton [cytosol] + Nicotinate [cytosol] <-> proton [periplasm] + Nicotinate [periplasm]

790. Nicotinate diffusion extracellular to periplasm
   Nicotinate [extracellular space] <-> Nicotinate [periplasm]

791. Sodium Proton Antiporter (H:Na Is 1:1), periplasmatic
   proton [periplasm] + Sodium [cytosol] <-> proton [cytosol] + Sodium [periplasm]

792. Nicotinamide transport by proton symport reversible, periplasmatic
   proton [cytosol] + Nicotinamide [cytosol] <-> proton [periplasm] + Nicotinamide [periplasm]

793. Nicotinamide diffusion extracellular to periplasm
   Nicotinamide [extracellular space] <-> Nicotinamide [periplasm]

794. Nitrosochloramphenicol diffusion extracellular to periplasm
   Nitrosochloramphenicol [extracellular space] <-> Nitrosochloramphenicol [periplasm]

795. Transport of Ammonium ion, periplasmatic
   Ammonium [periplasm] <-> Ammonium [cytosol]

796. Ammonium diffusion extracellular to periplasm
   Ammonium [extracellular space] <-> Ammonium [periplasm]

797. NMN diffusion extracellular to periplasm
   NMN [extracellular space] <-> NMN [periplasm]

798. NMN permease, periplasmatic
   NMN [periplasm] -> NMN [cytosol]

799. Nitrite diffusion extracellular to periplasm
   Nitrite [extracellular space] <-> Nitrite [periplasm]

800. nitrite transport in via proton symport, irreversible, periplasmatic
   proton [periplasm] + Nitrite [periplasm] -> proton [cytosol] + Nitrite [cytosol]

801. nitrate transport in via nitrite antiport, periplasmatic
   Nitrite [cytosol] + Nitrate [periplasm] -> Nitrite [periplasm] + Nitrate [cytosol]

802. Nitrate diffusion extracellular to periplasm
   Nitrate [extracellular space] <-> Nitrate [periplasm]

803. nitrate transport via ABC system, periplasmatic, EC 3.6.3.26
   ATP [cytosol] + Water [cytosol] + Nitrate [periplasm] -> ADP [cytosol] + proton [cytosol] + Nitrate [cytosol] + hydrogenphosphate [cytosol]

804. Nisoldipine (M5) Glucuronide diffusion extracellular to periplasm
   Nisoldipine (M5) Glucuronide [extracellular space] <-> Nisoldipine (M5) Glucuronide [periplasm]

805. Glucuronate transport in via proton symport Nisoldipine (M5) Glucuronide, periplasmatic
   proton [periplasm] + Nisoldipine (M5) Glucuronide [periplasm] -> proton [cytosol] + Nisoldipine (M5) Glucuronide [cytosol]

806. beta-glucuronidase reaction product export Nisoldipine (M5), periplasmatic
   Nisoldipine (M5) [cytosol] -> Nisoldipine (M5) [periplasm]

807. Nisoldipine (M5) diffusion extracellular to periplasm
   Nisoldipine (M5) [extracellular space] <-> Nisoldipine (M5) [periplasm]

808. Norverapamil Glucuronide diffusion extracellular to periplasm
   Norverapamil Glucuronide [extracellular space] <-> Norverapamil Glucuronide [periplasm]

809. Glucuronate transport in via proton symport Norverapamil Glucuronide, periplasmatic
   proton [periplasm] + Norverapamil Glucuronide [periplasm] -> proton [cytosol] + Norverapamil Glucuronide [cytosol]

810. Norverapamil diffusion extracellular to periplasm
   Norverapamil [extracellular space] <-> Norverapamil [periplasm]

811. Nitrazepam, Benzalin, Neozepam diffusion extracellular to periplasm
   Nitrazepam, Benzalin, Neozepam [extracellular space] <-> Nitrazepam, Benzalin, Neozepam [periplasm]

812. N-Hydroxylated Phenacetin Glucuronide diffusion extracellular to periplasm
   N-Hydroxylated Phenacetin Glucuronide [extracellular space] <-> N-Hydroxylated Phenacetin Glucuronide [periplasm]

813. Glucuronate transport in via proton symport N-Hydroxylated Phenacetin Glucuronide, periplasmatic
   N-Hydroxylated Phenacetin Glucuronide [periplasm] + proton [periplasm] -> N-Hydroxylated Phenacetin Glucuronide [cytosol] + proton [cytosol]

814. beta-glucuronidase reaction product export N-Hydroxylated Phenacetin, periplasmatic
   N-Hydroxylated Phenacetin [cytosol] -> N-Hydroxylated Phenacetin [periplasm]

815. N-Hydroxylated Phenacetin diffusion extracellular to periplasm
   N-Hydroxylated Phenacetin [extracellular space] <-> N-Hydroxylated Phenacetin [periplasm]

816. O2 transport in via diffusion, periplasmatic
   O2 [periplasm] -> O2 [cytosol]

817. O2 diffusion extracellular to periplasm
   O2 [extracellular space] <-> O2 [periplasm]

818. octadecanoate (n-C18:0) diffusion extracellular to periplasm
   octadecanoate (n-C18:0) [extracellular space] <-> octadecanoate (n-C18:0) [periplasm]

819. Octadecanoate transport via proton symport, periplasmatic
   proton [periplasm] + octadecanoate (n-C18:0) [periplasm] -> proton [cytosol] + octadecanoate (n-C18:0) [cytosol]

820. O-Desmethylepigalantamine Glucuronide diffusion extracellular to periplasm
   O-Desmethylepigalantamine Glucuronide [extracellular space] <-> O-Desmethylepigalantamine Glucuronide [periplasm]

821. Glucuronate transport in via proton symport O-Desmethylepigalantamine Glucuronide, periplasmatic
   proton [periplasm] + O-Desmethylepigalantamine Glucuronide [periplasm] -> proton [cytosol] + O-Desmethylepigalantamine Glucuronide [cytosol]

822. beta-glucuronidase reaction product export O-Desmethylepigalantamine, periplasmatic
   O-Desmethylepigalantamine [cytosol] -> O-Desmethylepigalantamine [periplasm]

823. O-Desmethylepigalantamine diffusion extracellular to periplasm
   O-Desmethylepigalantamine [extracellular space] <-> O-Desmethylepigalantamine [periplasm]

824. O-Desmethylgalantamine Glucuronide diffusion extracellular to periplasm
   O-Desmethylgalantamine Glucuronide [extracellular space] <-> O-Desmethylgalantamine Glucuronide [periplasm]

825. Glucuronate transport in via proton symport O-Desmethylgalantamine Glucuronide, periplasmatic
   proton [periplasm] + O-Desmethylgalantamine Glucuronide [periplasm] -> proton [cytosol] + O-Desmethylgalantamine Glucuronide [cytosol]

826. beta-glucuronidase reaction product export O-Desmethylgalantamine, periplasmatic
   O-Desmethylgalantamine [cytosol] -> O-Desmethylgalantamine [periplasm]

827. O-Desmethylgalantamine diffusion extracellular to periplasm
   O-Desmethylgalantamine [extracellular space] <-> O-Desmethylgalantamine [periplasm]

828. Etravarine Monohydroxylated Glucuronide (M7) diffusion extracellular to periplasm
   Etravarine Monohydroxylated Glucuronide (M7) [extracellular space] <-> Etravarine Monohydroxylated Glucuronide (M7) [periplasm]

829. Glucuronate transport in via proton symport Etravarine Monohydroxylated Glucuronide (M7), periplasmatic
   proton [periplasm] + Etravarine Monohydroxylated Glucuronide (M7) [periplasm] -> proton [cytosol] + Etravarine Monohydroxylated Glucuronide (M7) [cytosol]

830. beta-glucuronidase reaction product export Etravarine Monohydroxylated (M1  M2  M3), periplasmatic
   Etravarine Monohydroxylated (M1, M2, M3) [cytosol] -> Etravarine Monohydroxylated (M1, M2, M3) [periplasm]

831. Etravarine Monohydroxylated (M1, M2, M3) diffusion extracellular to periplasm
   Etravarine Monohydroxylated (M1, M2, M3) [extracellular space] <-> Etravarine Monohydroxylated (M1, M2, M3) [periplasm]

832. Phenobarbital O-Glucuronide diffusion extracellular to periplasm
   Phenobarbital O-Glucuronide [extracellular space] <-> Phenobarbital O-Glucuronide [periplasm]

833. Glucuronate transport in via proton symport Phenobarbital O-Glucuronide, periplasmatic
   proton [periplasm] + Phenobarbital O-Glucuronide [periplasm] -> proton [cytosol] + Phenobarbital O-Glucuronide [cytosol]

834. beta-glucuronidase reaction product export P-Hydroxyphenobarbital, periplasmatic
   P-Hydroxyphenobarbital [cytosol] -> P-Hydroxyphenobarbital [periplasm]

835. P-Hydroxyphenobarbital diffusion extracellular to periplasm
   P-Hydroxyphenobarbital [extracellular space] <-> P-Hydroxyphenobarbital [periplasm]

836. phenylacetate diffusion extracellular to periplasm
   phenylacetate [extracellular space] <-> phenylacetate [periplasm]

837. phenylacetate transport in via proton symporter, periplasmatic
   proton [periplasm] + phenylacetate [periplasm] <-> proton [cytosol] + phenylacetate [cytosol]

838. Lead diffusion extracellular to periplasm
   Lead [extracellular space] <-> Lead [periplasm]

839. Lead (Pb+2) ABC transporter, periplasmatic
   ATP [cytosol] + Water [cytosol] + Lead [cytosol] -> ADP [cytosol] + proton [cytosol] + Lead [periplasm] + hydrogenphosphate [cytosol]

840. p-Cresol diffusion extracellular to periplasm
   p-Cresol [extracellular space] <-> p-Cresol [periplasm]

841. p-cresol transport via proton symport, periplasmatic
   proton [periplasm] + p-Cresol [periplasm] <-> proton [cytosol] + p-Cresol [cytosol]

842. Protoheme diffusion extracellular to periplasm
   Protoheme [extracellular space] <-> Protoheme [periplasm]

843. Heme transport via ABC system, periplasmatic
   ATP [cytosol] + Water [cytosol] + Protoheme [periplasm] -> ADP [cytosol] + proton [cytosol] + Protoheme [cytosol] + hydrogenphosphate [cytosol]

844. L-phenylalanine diffusion extracellular to periplasm
   L-phenylalanine [extracellular space] <-> L-phenylalanine [periplasm]

845. L-phenylalanine transport via proton symport, periplasmatic
   proton [periplasm] + L-phenylalanine [periplasm] -> proton [cytosol] + L-phenylalanine [cytosol]

846. Transport of L-Phenylalanine  via Diffusion, periplasmatic
   L-phenylalanine [periplasm] <-> L-phenylalanine [cytosol]

847. 3-(3-Hydroxyphenyl)Propionate Glucuronide diffusion extracellular to periplasm
   3-(3-Hydroxyphenyl)Propionate Glucuronide [extracellular space] <-> 3-(3-Hydroxyphenyl)Propionate Glucuronide [periplasm]

848. Glucuronate transport in via proton symport 3-(3-Hydroxyphenyl)Propionate Glucuronide, periplasmatic
   proton [periplasm] + 3-(3-Hydroxyphenyl)Propionate Glucuronide [periplasm] -> proton [cytosol] + 3-(3-Hydroxyphenyl)Propionate Glucuronide [cytosol]

849. beta-glucuronidase reaction product export 3-(3-hydroxyphenyl)propionate, periplasmatic
   p-hydroxyphenylpropionic acid [cytosol] -> p-hydroxyphenylpropionic acid [periplasm]

850. p-hydroxyphenylpropionic acid diffusion extracellular to periplasm
   p-hydroxyphenylpropionic acid [extracellular space] <-> p-hydroxyphenylpropionic acid [periplasm]

851. Phenacetin Glucuronide diffusion extracellular to periplasm
   Phenacetin Glucuronide [extracellular space] <-> Phenacetin Glucuronide [periplasm]

852. Glucuronate transport in via proton symport Phenacetin Glucuronide, periplasmatic
   proton [periplasm] + Phenacetin Glucuronide [periplasm] -> proton [cytosol] + Phenacetin Glucuronide [cytosol]

853. Pimelate diffusion extracellular to periplasm
   Pimelate [extracellular space] <-> Pimelate [periplasm]

854. pimelate transport via diffusion, reversible, periplasmatic
   Pimelate [periplasm] <-> Pimelate [cytosol]

855. phosphate transport via ABC system, periplasmatic
   ATP [cytosol] + Water [cytosol] + hydrogenphosphate [periplasm] -> ADP [cytosol] + proton [cytosol] + 2 hydrogenphosphate [cytosol]

856. PIt6b irreversible, periplasmatic
   proton [periplasm] + hydrogenphosphate [periplasm] -> proton [cytosol] + hydrogenphosphate [cytosol]

857. PIt7ir, periplasmatic
   3 Sodium [periplasm] + hydrogenphosphate [periplasm] -> 3 Sodium [cytosol] + hydrogenphosphate [cytosol]

858. hydrogenphosphate diffusion extracellular to periplasm
   hydrogenphosphate [extracellular space] <-> hydrogenphosphate [periplasm]

859. (R)-Pantothenate diffusion extracellular to periplasm
   (R)-Pantothenate [extracellular space] <-> (R)-Pantothenate [periplasm]

860. Pantothenate sodium symporter, periplasmatic
   Sodium [periplasm] + (R)-Pantothenate [periplasm] -> Sodium [cytosol] + (R)-Pantothenate [cytosol]

861. Propionate transport via proton symport reversible, periplasmatic
   proton [cytosol] + Propionate [cytosol] <-> proton [periplasm] + Propionate [periplasm]

862. propionate diffusion extracellular to periplasm
   Propionate [extracellular space] <-> Propionate [periplasm]

863. Diphosphate export via proton symport, periplasmatic
   proton [cytosol] + Diphosphate [cytosol] -> proton [periplasm] + Diphosphate [periplasm]

864. Diphosphate diffusion extracellular to periplasm
   Diphosphate [extracellular space] <-> Diphosphate [periplasm]

865. Phenylpropanoate diffusion extracellular to periplasm
   Phenylpropanoate [extracellular space] <-> Phenylpropanoate [periplasm]

866. 3-phenylpropionate transport via proton symport, reversible, periplasmatic
   proton [periplasm] + Phenylpropanoate [periplasm] <-> proton [cytosol] + Phenylpropanoate [cytosol]

867. Probenecid Acyl Beta-D-Glucuronide diffusion extracellular to periplasm
   Probenecid Acyl Beta-D-Glucuronide [extracellular space] <-> Probenecid Acyl Beta-D-Glucuronide [periplasm]

868. Glucuronate transport in via proton symport Probenecid Acyl Beta-D-Glucuronide, periplasmatic
   proton [periplasm] + Probenecid Acyl Beta-D-Glucuronide [periplasm] -> proton [cytosol] + Probenecid Acyl Beta-D-Glucuronide [cytosol]

869. beta-glucuronidase reaction product export Probenecid, periplasmatic
   Probenecid [cytosol] -> Probenecid [periplasm]

870. Probenecid diffusion extracellular to periplasm
   Probenecid [extracellular space] <-> Probenecid [periplasm]

871. Prontosil Glucuronide diffusion extracellular to periplasm
   Prontosil Glucuronide [extracellular space] <-> Prontosil Glucuronide [periplasm]

872. Glucuronate transport in via proton symport Prontosil Glucuronide, periplasmatic
   proton [periplasm] + Prontosil Glucuronide [periplasm] -> proton [cytosol] + Prontosil Glucuronide [cytosol]

873. beta-glucuronidase reaction product export Prontosil, periplasmatic
   Prontosil [cytosol] -> Prontosil [periplasm]

874. Prontosil diffusion extracellular to periplasm
   Prontosil [extracellular space] <-> Prontosil [periplasm]

875. Propranolol Glucuronide diffusion extracellular to periplasm
   Propranolol Glucuronide [extracellular space] <-> Propranolol Glucuronide [periplasm]

876. Glucuronate transport in via proton symport Propranolol Glucuronide, periplasmatic
   proton [periplasm] + Propranolol Glucuronide [periplasm] -> proton [cytosol] + Propranolol Glucuronide [cytosol]

877. beta-glucuronidase reaction product export Propranolol, periplasmatic
   Propranolol [cytosol] -> Propranolol [periplasm]

878. Propranolol diffusion extracellular to periplasm
   Propranolol [extracellular space] <-> Propranolol [periplasm]

879. L-proline diffusion extracellular to periplasm
   L-proline [extracellular space] <-> L-proline [periplasm]

880. Transport of Proline via Pat4, periplasmatic
   L-proline [periplasm] <-> L-proline [cytosol]

881. L-proline transport via ABC system, periplasmatic
   ATP [cytosol] + Water [cytosol] + L-proline [periplasm] -> ADP [cytosol] + proton [cytosol] + hydrogenphosphate [cytosol] + L-proline [cytosol]

882. L proline transport in via proton symport, periplasmatic
   proton [periplasm] + L-proline [periplasm] -> proton [cytosol] + L-proline [cytosol]

883. Na+/Proline-L Symporter, periplasmatic
   Sodium [periplasm] + L-proline [periplasm] -> Sodium [cytosol] + L-proline [cytosol]

884. Paroxetine Mii Glucuronide diffusion extracellular to periplasm
   Paroxetine Mii Glucuronide [extracellular space] <-> Paroxetine Mii Glucuronide [periplasm]

885. Glucuronate transport in via proton symport Paroxetine Mii Glucuronide, periplasmatic
   proton [periplasm] + Paroxetine Mii Glucuronide [periplasm] -> proton [cytosol] + Paroxetine Mii Glucuronide [cytosol]

886. beta-glucuronidase reaction product export Paroxetine Mii, periplasmatic
   Paroxetine Mii [cytosol] -> Paroxetine Mii [periplasm]

887. Paroxetine Mii diffusion extracellular to periplasm
   Paroxetine Mii [extracellular space] <-> Paroxetine Mii [periplasm]

888. Paroxetine Mi Glucuronide diffusion extracellular to periplasm
   Paroxetine Mi Glucuronide [extracellular space] <-> Paroxetine Mi Glucuronide [periplasm]

889. Glucuronate transport in via proton symport Paroxetine Mi Glucuronide, periplasmatic
   proton [periplasm] + Paroxetine Mi Glucuronide [periplasm] -> proton [cytosol] + Paroxetine Mi Glucuronide [cytosol]

890. beta-glucuronidase reaction product export Paroxetine Mi, periplasmatic
   Paroxetine Mi [cytosol] -> Paroxetine Mi [periplasm]

891. Paroxetine Mi diffusion extracellular to periplasm
   Paroxetine Mi [extracellular space] <-> Paroxetine Mi [periplasm]

892. pitavastatin-glucuronide diffusion extracellular to periplasm
   pitavastatin-glucuronide [extracellular space] <-> pitavastatin-glucuronide [periplasm]

893. Glucuronate transport in via proton symport pitavastatin-glucuronide, periplasmatic
   proton [periplasm] + pitavastatin-glucuronide [periplasm] -> proton [cytosol] + pitavastatin-glucuronide [cytosol]

894. beta-glucuronidase reaction product export pitavastatin, periplasmatic
   pitavastatin [cytosol] -> pitavastatin [periplasm]

895. pitavastatin diffusion extracellular to periplasm
   pitavastatin [extracellular space] <-> pitavastatin [periplasm]

896. pravastatin glucuronide diffusion extracellular to periplasm
   pravastatin glucuronide [extracellular space] <-> pravastatin glucuronide [periplasm]

897. Glucuronate transport in via proton symport pravastatin glucuronide, periplasmatic
   proton [periplasm] + pravastatin glucuronide [periplasm] -> proton [cytosol] + pravastatin glucuronide [cytosol]

898. beta-glucuronidase reaction product export pravastatin, periplasmatic
   pravastatin [cytosol] -> pravastatin [periplasm]

899. pravastatin diffusion extracellular to periplasm
   pravastatin [extracellular space] <-> pravastatin [periplasm]

900. Pyridoxamine diffusion extracellular to periplasm
   Pyridoxamine [extracellular space] <-> Pyridoxamine [periplasm]

901. Pyridoxamine transport via ECF transporter, periplasmatic
   ATP [cytosol] + Water [cytosol] + Pyridoxamine [periplasm] -> ADP [cytosol] + proton [cytosol] + hydrogenphosphate [cytosol] + Pyridoxamine [cytosol]

902. Pyridoxine diffusion extracellular to periplasm
   Pyridoxine [extracellular space] <-> Pyridoxine [periplasm]

903. Pyridoxine transport via ECF transporter, periplasmatic
   ATP [cytosol] + Water [cytosol] + Pyridoxine [periplasm] -> ADP [cytosol] + proton [cytosol] + hydrogenphosphate [cytosol] + Pyridoxine [cytosol]

904. Pyridoxal diffusion extracellular to periplasm
   Pyridoxal [extracellular space] <-> Pyridoxal [periplasm]

905. Pyridoxal transport via ECF transporter, periplasmatic
   ATP [cytosol] + Water [cytosol] + Pyridoxal [periplasm] -> ADP [cytosol] + proton [cytosol] + hydrogenphosphate [cytosol] + Pyridoxal [cytosol]

906. Lactam N-Glucuronide Of R406 diffusion extracellular to periplasm
   Lactam N-Glucuronide Of R406 [extracellular space] <-> Lactam N-Glucuronide Of R406 [periplasm]

907. Glucuronate transport in via proton symport Lactam N-Glucuronide Of R406, periplasmatic
   proton [periplasm] + Lactam N-Glucuronide Of R406 [periplasm] -> proton [cytosol] + Lactam N-Glucuronide Of R406 [cytosol]

908. beta-glucuronidase reaction product export R406, periplasmatic
   R406 [cytosol] -> R406 [periplasm]

909. R406 diffusion extracellular to periplasm
   R406 [extracellular space] <-> R406 [periplasm]

910. Glucuronide R529 diffusion extracellular to periplasm
   Glucuronide R529 [extracellular space] <-> Glucuronide R529 [periplasm]

911. Glucuronate transport in via proton symport Glucuronide R529, periplasmatic
   proton [periplasm] + Glucuronide R529 [periplasm] -> proton [cytosol] + Glucuronide R529 [cytosol]

912. beta-glucuronidase reaction product export R529, periplasmatic
   R529 [cytosol] -> R529 [periplasm]

913. R529 diffusion extracellular to periplasm
   R529 [extracellular space] <-> R529 [periplasm]

914. R788 (Fostamatinib) diffusion extracellular to periplasm
   R788 (Fostamatinib) [extracellular space] <-> R788 (Fostamatinib) [periplasm]

915. regorafenib-N-?î?Ö-glucuronide diffusion extracellular to periplasm
   regorafenib-N-ß-glucuronide [extracellular space] <-> regorafenib-N-ß-glucuronide [periplasm]

916. Glucuronate transport in via proton symport regorafenib-glucuronide, periplasmatic
   proton [periplasm] + regorafenib-N-ß-glucuronide [periplasm] -> proton [cytosol] + regorafenib-N-ß-glucuronide [cytosol]

917. beta-glucuronidase reaction product export regorafenib, periplasmatic
   Regorafenib [cytosol] -> Regorafenib [periplasm]

918. Regorafenib diffusion extracellular to periplasm
   Regorafenib [extracellular space] <-> Regorafenib [periplasm]

919. Repaglinide Acyl-Beta-D-Glucuronide diffusion extracellular to periplasm
   Repaglinide Acyl-Beta-D-Glucuronide [extracellular space] <-> Repaglinide Acyl-Beta-D-Glucuronide [periplasm]

920. Glucuronate transport in via proton symport Repaglinide Acyl-Beta-D-Glucuronide, periplasmatic
   proton [periplasm] + Repaglinide Acyl-Beta-D-Glucuronide [periplasm] -> proton [cytosol] + Repaglinide Acyl-Beta-D-Glucuronide [cytosol]

921. beta-glucuronidase reaction product export Repaglinide, periplasmatic
   Repaglinide [cytosol] -> Repaglinide [periplasm]

922. Repaglinide diffusion extracellular to periplasm
   Repaglinide [extracellular space] <-> Repaglinide [periplasm]

923. Riboflavin diffusion extracellular to periplasm
   Riboflavin [extracellular space] <-> Riboflavin [periplasm]

924. riboflavin transport in via proton symport reversible, periplasmatic
   proton [periplasm] + Riboflavin [periplasm] <-> proton [cytosol] + Riboflavin [cytosol]

925. D-ribose diffusion extracellular to periplasm
   D-ribose [extracellular space] <-> D-ribose [periplasm]

926. D-ribose transport via ABC system, periplasmatic, EC 3.6.3.17
   ATP [cytosol] + Water [cytosol] + D-ribose [periplasm] -> ADP [cytosol] + proton [cytosol] + hydrogenphosphate [cytosol] + D-ribose [cytosol]

927. D-ribose transport out via ABC system, periplasmatic
   ATP [cytosol] + Water [cytosol] + D-ribose [cytosol] -> ADP [cytosol] + proton [cytosol] + hydrogenphosphate [cytosol] + D-ribose [periplasm]

928. L-Rhamnose diffusion extracellular to periplasm
   L-Rhamnose [extracellular space] <-> L-Rhamnose [periplasm]

929. L-rhamnose transport via proton symport, periplasmatic
   proton [periplasm] + L-Rhamnose [periplasm] <-> proton [cytosol] + L-Rhamnose [cytosol]

930. SKF 104557 Carbamyl Glucuronide diffusion extracellular to periplasm
   SKF 104557 Carbamyl Glucuronide [extracellular space] <-> SKF 104557 Carbamyl Glucuronide [periplasm]

931. Glucuronate transport in via proton symport SKF 104557 Carbamyl Glucuronide, periplasmatic
   proton [periplasm] + SKF 104557 Carbamyl Glucuronide [periplasm] -> proton [cytosol] + SKF 104557 Carbamyl Glucuronide [cytosol]

932. beta-glucuronidase reaction product export SKF 104557  (N-Despropyl Ropinirole), periplasmatic
   SKF 104557 (N-Despropyl Ropinirole) [cytosol] -> SKF 104557 (N-Despropyl Ropinirole) [periplasm]

933. SKF 104557  (N-Despropyl Ropinirole) diffusion extracellular to periplasm
   SKF 104557 (N-Despropyl Ropinirole) [extracellular space] <-> SKF 104557 (N-Despropyl Ropinirole) [periplasm]

934. SKF 96990 Glucuronide diffusion extracellular to periplasm
   SKF 96990 Glucuronide [extracellular space] <-> SKF 96990 Glucuronide [periplasm]

935. Glucuronate transport in via proton symport SKF 96990 Glucuronide, periplasmatic
   proton [periplasm] + SKF 96990 Glucuronide [periplasm] -> proton [cytosol] + SKF 96990 Glucuronide [cytosol]

936. beta-glucuronidase reaction product export SKF 96990, periplasmatic
   SKF 96990 [cytosol] -> SKF 96990 [periplasm]

937. SKF 96990 diffusion extracellular to periplasm
   SKF 96990 [extracellular space] <-> SKF 96990 [periplasm]

938. SKF 89124 Glucuronide diffusion extracellular to periplasm
   SKF 89124 Glucuronide [extracellular space] <-> SKF 89124 Glucuronide [periplasm]

939. Glucuronate transport in via proton symport SKF 89124 Glucuronide, periplasmatic
   proton [periplasm] + SKF 89124 Glucuronide [periplasm] -> proton [cytosol] + SKF 89124 Glucuronide [cytosol]

940. beta-glucuronidase reaction product export Hydroxy Ropinirole, periplasmatic
   Hydroxy Ropinirole [cytosol] -> Hydroxy Ropinirole [periplasm]

941. Hydroxy Ropinirole diffusion extracellular to periplasm
   Hydroxy Ropinirole [extracellular space] <-> Hydroxy Ropinirole [periplasm]

942. rosuvastatin-glucuronide diffusion extracellular to periplasm
   rosuvastatin-glucuronide [extracellular space] <-> rosuvastatin-glucuronide [periplasm]

943. Glucuronate transport in via proton symport rosuvastatin-glucuronide, periplasmatic
   proton [periplasm] + rosuvastatin-glucuronide [periplasm] -> proton [cytosol] + rosuvastatin-glucuronide [cytosol]

944. beta-glucuronidase reaction product export rosuvastatin, periplasmatic
   rosuvastatin [cytosol] -> rosuvastatin [periplasm]

945. rosuvastatin diffusion extracellular to periplasm
   rosuvastatin [extracellular space] <-> rosuvastatin [periplasm]

946. R-6-Hydroxywarfarin Glucuronate diffusion extracellular to periplasm
   R-6-Hydroxywarfarin Glucuronate [extracellular space] <-> R-6-Hydroxywarfarin Glucuronate [periplasm]

947. Glucuronate transport in via proton symport R-6-Hydroxywarfarin Glucuronate, periplasmatic
   R-6-Hydroxywarfarin Glucuronate [periplasm] + proton [periplasm] -> R-6-Hydroxywarfarin Glucuronate [cytosol] + proton [cytosol]

948. beta-glucuronidase reaction product export R-6-Hydroxywarfarin, periplasmatic
   R-6-Hydroxywarfarin [cytosol] -> R-6-Hydroxywarfarin [periplasm]

949. R-6-Hydroxywarfarin diffusion extracellular to periplasm
   R-6-Hydroxywarfarin [extracellular space] <-> R-6-Hydroxywarfarin [periplasm]

950. R-7-Hydroxy Warfarin Glucuronate diffusion extracellular to periplasm
   R-7-Hydroxy Warfarin Glucuronate [extracellular space] <-> R-7-Hydroxy Warfarin Glucuronate [periplasm]

951. Glucuronate transport in via proton symport R-7-Hydroxy Warfarin Glucuronate, periplasmatic
   R-7-Hydroxy Warfarin Glucuronate [periplasm] + proton [periplasm] -> R-7-Hydroxy Warfarin Glucuronate [cytosol] + proton [cytosol]

952. beta-glucuronidase reaction product export R-7-Hydroxywarfarin, periplasmatic
   R-7-Hydroxywarfarin [cytosol] -> R-7-Hydroxywarfarin [periplasm]

953. R-7-Hydroxywarfarin diffusion extracellular to periplasm
   R-7-Hydroxywarfarin [extracellular space] <-> R-7-Hydroxywarfarin [periplasm]

954. R-8-Hydroxywarfarin Glucuronate diffusion extracellular to periplasm
   R-8-Hydroxywarfarin Glucuronate [extracellular space] <-> R-8-Hydroxywarfarin Glucuronate [periplasm]

955. Glucuronate transport in via proton symport R-8-Hydroxywarfarin Glucuronate, periplasmatic
   R-8-Hydroxywarfarin Glucuronate [periplasm] + proton [periplasm] -> R-8-Hydroxywarfarin Glucuronate [cytosol] + proton [cytosol]

956. beta-glucuronidase reaction product export R-8-Hydroxywarfarin, periplasmatic
   R-8-Hydroxywarfarin [cytosol] -> R-8-Hydroxywarfarin [periplasm]

957. R-8-Hydroxywarfarin diffusion extracellular to periplasm
   R-8-Hydroxywarfarin [extracellular space] <-> R-8-Hydroxywarfarin [periplasm]

958. Salicin diffusion extracellular to periplasm
   Salicin [extracellular space] <-> Salicin [periplasm]

959. salicin transport via PEP:Pyr PTS, periplasmatic
   Phosphoenolpyruvate [cytosol] + Salicin [periplasm] -> Pyruvate [cytosol] + Salicin 6-phosphate [cytosol]

960. D-glucitol diffusion extracellular to periplasm
   D-glucitol [extracellular space] <-> D-glucitol [periplasm]

961. D sorbitol transport via PEPPyr PTS, periplasmatic
   Phosphoenolpyruvate [cytosol] + D-glucitol [periplasm] -> Pyruvate [cytosol] + D-Sorbitol 6-phosphate [cytosol]

962. beta-glucuronidase reaction product export Sb-611855 (Intermediate Of M3), periplasmatic
   Sb-611855 (Intermediate Of M3) [cytosol] -> Sb-611855 (Intermediate Of M3) [periplasm]

963. Sb-611855 (Intermediate Of M3) diffusion extracellular to periplasm
   Sb-611855 (Intermediate Of M3) [extracellular space] <-> Sb-611855 (Intermediate Of M3) [periplasm]

964. beta-glucuronidase reaction product export Sb_Y (Intermediate Of M4), periplasmatic
   Sb_Y (Intermediate Of M4) [cytosol] -> Sb_Y (Intermediate Of M4) [periplasm]

965. Sb_Y (Intermediate Of M4) diffusion extracellular to periplasm
   Sb_Y (Intermediate Of M4) [extracellular space] <-> Sb_Y (Intermediate Of M4) [periplasm]

966. SCH 488128 diffusion extracellular to periplasm
   SCH 488128 [extracellular space] <-> SCH 488128 [periplasm]

967. Glucuronate transport in via proton symport SCH 488128, periplasmatic
   proton [periplasm] + SCH 488128 [periplasm] -> proton [cytosol] + SCH 488128 [cytosol]

968. SCH 57871 Glucuronide diffusion extracellular to periplasm
   SCH 57871 Glucuronide [extracellular space] <-> SCH 57871 Glucuronide [periplasm]

969. Glucuronate transport in via proton symport SCH 57871 Glucuronide, periplasmatic
   proton [periplasm] + SCH 57871 Glucuronide [periplasm] -> proton [cytosol] + SCH 57871 Glucuronide [cytosol]

Subsystem: Transport, periplasmatic